Terpenoid backbone biosynthesis in Ligilactobacillus murinus DSM 20452 = NBRC 14221
Subsystem of Lactobacillus murinus DSM 20452 = NBRC 14221 (Tjmoutinho/Lactobacillus), a genome-scale metabolic model of Ligilactobacillus murinus DSM 20452 = NBRC 14221. It holds 9 reactions and 8 genes.
The model file names no subsystems; reactions are grouped by the subsystem or pathway that their identifiers have in BiGG, VMH, KEGG or MetaCyc, so a group may be only a fragment of its pathway.

1. ATP:(R)-mevalonate 5-phosphotransferase (rxn01607_c), EC 2.7.1.36
   ATP + Mevalonic acid ⇌ ADP + H+ + 5-phosphomevalonate  (cytosol)
   Genes: 1423772_._4_._peg_._199 or 1423772_._4_._peg_._1655

2. ATP:(R)-5-phosphomevalonate phosphotransferase (rxn02322_c), EC 2.7.4.2
   ATP + H+ + 5-phosphomevalonate ⇌ ADP + 5-diphosphomevalonate  (cytosol)
   Genes: 1423772_._4_._peg_._197

3. ATP:(R)-5-diphosphomevalonate carboxy-lyase (adding ATP; isopentenyl-diphosphate-forming) (rxn00829_c), EC 4.1.1.33
   ATP + 5-diphosphomevalonate → ADP + Phosphate + CO2 + Isopentenyldiphosphate  (cytosol)
   Genes: 1423772_._4_._peg_._198

4. Isopentenyl-diphosphate delta3-delta2-isomerase (rxn00830_c), EC 5.3.3.2
   Isopentenyldiphosphate ⇌ DMAPP  (cytosol)
   Genes: 1423772_._4_._peg_._196

5. Dimethylallyl-diphosphate:isopentenyl-diphosphate (rxn01213_c), EC 2.5.1.1
   Isopentenyldiphosphate + DMAPP → PPi + H+ + Geranyldiphosphate  (cytosol)
   Genes: 1423772_._4_._peg_._1042

6. Geranyl-diphosphate:isopentenyl-diphosphate geranyltrans-transferase (rxn01466_c), EC 2.5.1.10
   Isopentenyldiphosphate + Geranyldiphosphate → PPi + H+ + Farnesyldiphosphate  (cytosol)
   Genes: 1423772_._4_._peg_._1042 or 1423772_._4_._peg_._1042

7. Undecaprenyl diphosphate synthase (rxn09345_c), EC 2.5.1.31
   8 Isopentenyldiphosphate + Farnesyldiphosphate ⇌ 8 PPi + 8 H+ + Bactoprenyl diphosphate  (cytosol)
   Genes: 1423772_._4_._peg_._947

8. (2E,6E)-farnesyl-diphosphate:isopentenyl-diphosphate farnesyltranstransferase (adding 3 isopentenyl units) (rxn13477_c), EC 2.5.1.83
   3 Isopentenyldiphosphate + Farnesyldiphosphate → 3 PPi + 3 H+ + all-trans-Hexaprenyl diphosphate  (cytosol)

9. (R)-Mevalonate:NAD+ oxidoreductase (CoA-acetylating) (rxn01500_c), EC 1.1.1.88
   2 NAD + CoA + Mevalonic acid ⇌ 2 NADH + 2 H+ + HMG-CoA  (cytosol)
   Genes: 1423772_._4_._peg_._810